Pathway: Sulfur cycle - Pseudomonas mucidolens
KEGG pathway pmud01320
Organism: Pseudomonas mucidolens (Prokaryotes > Bacteria > other Gammaproteobacteria > Pseudomonas)
The steps and any description are KEGG's general ones. This genome's genes are matched to them by orthology.
Class: Pathway map

Sulfur is one of the six most common chemical elements CHNOPS that constitute living organisms. This map shows a biogeochemical cycle of sulfur compounds and how different microorganisms are responsible for chemical transformations under different environments including atmospheric, hydrospheric and lithospheric environments. Details of chemical reactions and responsible enzymes are shown in map00920 for Sulfur metabolism. Here chemical transformations are represented by KEGG modules, including sulfur reduction from elemental sulfur to hydrogen sulfide by sulfur-reducing bacteria and archaea, sulfide oxidation from hydrogen sulfide to elemental sulfur by sulfur-oxidizing phototrophs, sulfur oxidataion from thiosulfate to sulfate by sulfur-oxidizing chemotrophs, dissimilatory sulfate reduction by sulfate-reducing bacteria and archaea, and assimilatory sulfate reduction by both prokaryotes and eukaryotes excluding animals.

## Assimilatory sulfate reduction, sulfate => H2S (module M00176, complete in this genome)
(1) Sulfate => Adenylyl sulfate. ATP + Sulfate <=> Diphosphate + Adenylyl sulfate (R00529, EC 2.7.7.4). Catalysed by bifunctional enzyme CysN/CysC: cysNC (NCTC8068_00941); sulfate adenylyltransferase subunit 2: cysD (NCTC8068_00940).
(2) Adenylyl sulfate => 3'-Phosphoadenylyl sulfate. ATP + Adenylyl sulfate <=> ADP + 3'-Phosphoadenylyl sulfate (R00509, EC 2.7.1.25). Catalysed by bifunctional enzyme CysN/CysC: cysNC.
(3) 3'-Phosphoadenylyl sulfate => Sulfite. Thioredoxin + 3'-Phosphoadenylyl sulfate <=> Thioredoxin disulfide + Sulfite + Adenosine 3',5'-bisphosphate (R02021, EC 1.8.4.8). Catalysed by phosphoadenosine phosphosulfate reductase: cysH (NCTC8068_01555).
(4) Sulfite => Hydrogen sulfide. Hydrogen sulfide + 3 NADP+ + 3 H2O <=> Sulfite + 3 NADPH + 3 H+ (R00858, EC 1.8.1.2). Catalysed by sulfite reductase (NADPH) flavoprotein alpha-component: cysJ (NCTC8068_04489); sulfite reductase (NADPH) hemoprotein beta-component: sir (NCTC8068_02685).

## Further reactions
Thiosulfate => Sulfate. Thiosulfate + 5 H2O + 8 Ferricytochrome c <=> 2 Sulfate + 8 Ferrocytochrome c + 10 H+ (R10151). Catalysed by sulfur-oxidizing protein SoxY: NCTC8068_03186.
Hydrogen sulfide => L-Cysteine. O-Acetyl-L-serine + Hydrogen sulfide <=> L-Cysteine + Acetate (R00897, EC 2.5.1.47). Catalysed by cysteine synthase: cysK_1 (NCTC8068_01241), cysK_2 (NCTC8068_01414), cysK_3 (NCTC8068_01571).

## Modules complete in this genome
Cysteine biosynthesis, serine => cysteine (M00021)
Assimilatory sulfate reduction, sulfate => H2S (M00176)
